One subsystem of 1324352.13 (emmamglass/ProbioticsAndWomensHealth), a genome-scale metabolic model of Chryseobacterium gallinarum: 4 reactions and 6 genes.
The model file names no subsystems; reactions are grouped by the subsystem or pathway that their identifiers have in BiGG, VMH, KEGG or MetaCyc, so a group may be only a fragment of its pathway.
The model names genes by KEGG entries, such as cgn:OK18_07290. These are probably homologs, not this organism's own genes.

1. UDP-N-acetylmuramate:L-alanine ligase (ADP-forming), EC 6.3.2.8
   L-Alanine + UDP-MurNAc + ATP → UDP-N-acetylmuramoyl-L-alanine + ADP + Phosphate + H+  (cytosol)
   Genes: cgn:OK18_07290 or cdrk:B9W14_24035

2. UDP-N-acetylmuramoyl-L-alanine:D-glutamate ligase(ADP-forming), EC 6.3.2.9
   UDP-N-acetylmuramoyl-L-alanine + ATP + D-Glutamate → UDP-N-acetylmuramoyl-L-alanyl-D-glutamate + ADP + Phosphate + H+  (cytosol)
   Genes: cgn:OK18_07275

3. D-Glutamine amidohydrolase, EC 3.5.1.2, 3.5.1.35, 3.5.1.38
   D-Glutamine + H2O → D-Glutamate + NH3  (cytosol)
   Genes: rer:RER_28350 or cgn:OK18_00820

4. Glutamate Racemase, EC 5.1.1.3
   L-Glutamate ⇌ D-Glutamate  (cytosol)
   Genes: cgn:OK18_11325

Genes: cgn:OK18_07290, cdrk:B9W14_24035, rer:RER_28350, cgn:OK18_00820, cgn:OK18_11325, cgn:OK18_07275

Subsystem: D-Glutamine and D-glutamate metabolism